One subsystem of AGORA2 Bacillus thuringiensis IBL 200, a genome-scale metabolic model of Bacillus thuringiensis IBL 200, version 2.01: 13 reactions and 10 genes.

- cytosine + Water + proton -> Ammonium + uracil in the cytosol. Cytosine Deaminase (EC 3.5.4.1), encoded by BTHUR0013_RS21815.
- hydrogenphosphate + Uridine <-> alpha-D-Ribose 1-phosphate + uracil in the cytosol. Pyrimidine-Nucleoside Phosphorylase (Uracil) (EC 2.4.2.2, 2.4.2.3), encoded by BTHUR0013_RS08950 or BTHUR0013_RS19675.
- cytosine + alpha-D-Ribose 1-phosphate <-> Cytidine + hydrogenphosphate in the cytosol. pyrimidine nucleoside phosphorylase cytosine (EC 2.4.2.2), encoded by BTHUR0013_RS08950 or BTHUR0013_RS19675.
- Cytidine + Water + proton -> Ammonium + Uridine in the cytosol. Cytidine Deaminase (EC 3.5.4.5), encoded by BTHUR0013_RS20160 or BTHUR0013_RS08955.
- dCMP + Water + proton <-> dUMP + Ammonium in the cytosol. DCMP Deaminase (EC 3.5.4.12), encoded by BTHUR0013_RS21170.
- dUMP + Water -> Deoxyuridine + hydrogenphosphate in the cytosol. 5-Nucleotidase (dUMP) (EC 3.1.3.5, 3.1.3.89), encoded by BTHUR0013_RS14830 or BTHUR0013_RS19600.
- (S)-dihydroorotate + Nicotinamide adenine dinucleotide -> proton + Nicotinamide adenine dinucleotide - reduced + Orotate in the cytosol. NAD dependent dihydoorotic acid dehydrogenase, encoded by 527019.3.5018_10.peg or 527019.3.5019_11.peg.
- 5-Methylcytosine + Water + proton -> Ammonium + Thymine in the cytosol. 5-Methylcytosine aminohydrolase (EC 3.5.4.1), encoded by BTHUR0013_RS21815.
- Water + UMP -> hydrogenphosphate + Uridine in the cytosol. 5-Nucleotidase (UMP) (EC 3.1.3.5), encoded by BTHUR0013_RS14830 or BTHUR0013_RS19600.
- dCMP + Water -> Deoxycytidine + hydrogenphosphate in the cytosol. 5-Nucleotidase (dCMP) (EC 3.1.3.5, 3.1.3.89), encoded by BTHUR0013_RS14830 or BTHUR0013_RS19600.
- Deoxycytidine + Water + proton -> Deoxyuridine + Ammonium in the cytosol. Deoxycytidine Deaminase (EC 3.5.4.5), encoded by BTHUR0013_RS20160 or BTHUR0013_RS08955.
- CMP + Water -> Cytidine + hydrogenphosphate in the cytosol. 5-Nucleotidase (CMP) (EC 3.1.3.5, 3.1.3.91), encoded by BTHUR0013_RS14830 or BTHUR0013_RS19600.
- dTMP + Water -> hydrogenphosphate + Thymidine in the cytosol. 5-Nucleotidase (dTMP) (EC 3.1.3.35, 3.1.3.5, 3.1.3.89), encoded by BTHUR0013_RS14830 or BTHUR0013_RS19600.

Subsystem: Pyrimidine catabolism